B_wexlerae (DriesClose/Validation-PaRMMoSaHN): glucosinolate biosynthesis from tyrosine
Organism: an organism or community that the file does not name
7 reactions and 3 genes.

reaction | equation | compartment | EC | gene rule | PMID
rxn00566_c0: L-Cysteine hydrogen-sulfide-lyase (deaminating; pyruvate-forming) | H2O + L-Cysteine → H+ + Pyruvate + NH3 + H2S | cytosol | 4.4.1.1, 4.2.1.15 | KMAKEL_01360 or KMAKEL_02960 or KMAKEL_12675 | -
rxn01735_c0: L-Cystine L-Cysteine-lyase (deaminating) | H2O + L-Cystine ⇌ Pyruvate + NH3 + Thiocysteine | cytosol | 4.4.1.1, 4.2.1.15 | KMAKEL_01360 or KMAKEL_02960 or KMAKEL_12675 | -
rxn00950_c0: Cystathionine L-homocysteine-lyase (deaminating) | H2O + Cystathionine → Pyruvate + NH3 + Homocysteine | cytosol | 4.4.1.13, 4.4.1.6, 4.4.1.8 | KMAKEL_02960 | -
rxn03379_c0: Selenocystathionine L-homocysteine-lyase (deaminating) | H2O + Selenocystathionine → Pyruvate + NH3 + Selenohomocysteine | cytosol | 4.4.1.13, 4.4.1.6, 4.4.1.8 | KMAKEL_02960 | -
rxn06282_c0: S-Alkyl-L-cysteine alkylthiol-lyase (deaminating) | H2O + H+ + S-Alkyl-L-cysteine → Pyruvate + NH3 + Alkyl thiol | cytosol | 4.4.1.13, 4.4.1.6, 4.4.1.8 | KMAKEL_02960 | -
rxn06404_c0: RS-CH2-CH(NH3+)COO- thiol-lyase (deaminating) | H2O + H+ + S-Aryl-L-cysteine → Pyruvate + NH3 + RSH | cytosol | 4.4.1.13, 4.4.1.6, 4.4.1.8 | KMAKEL_02960 | -
rxn15166_c0: L-cystathionine L-homocysteine-lyase (deaminating; pyruvate-forming) | H2O + (2R)-2-azaniumyl-4-{[(2R)-2-azaniumyl-2-carboxylatoethyl]sulfanyl}butanoate → Pyruvate + NH3 + Homocysteine | cytosol | 4.4.1.13, 4.4.1.6, 4.4.1.8 | KMAKEL_02960 | -